Nitrogen metabolism in Burkholderia gladioli
Subsystem of Burkholderia.gladioli_5_model (LanCong07/maize), a genome-scale metabolic model of Burkholderia gladioli. It holds 8 reactions and 2 genes.
The model file names no subsystems; reactions are grouped by the subsystem or pathway that their identifiers have in BiGG, VMH, KEGG or MetaCyc, so a group may be only a fragment of its pathway.

1. Allantoinase (ALLTN), EC 3.5.2.5
   Allantoin + H2O → Allantoate + H+  (cytosol)

2. Carbamate kinase (CBMKr), EC 2.7.2.2
   ATP + CO2 + Ammonium ⇌ ADP + Carbamoyl phosphate + 2 H+  (cytosol)

3. Nitric oxide dioxygenase (NODOx), EC 1.14.12.17
   Nicotinamide adenine dinucleotide - reduced + 2 Nitric oxide + 2 O2 → H+ + Nicotinamide adenine dinucleotide + 2 Nitrate  (cytosol)

4. Nitrate reductase (NADH) (NITR), EC 1.7.1.1, 1.7.1.2
   H+ + Nicotinamide adenine dinucleotide - reduced + Nitrate → H2O + Nicotinamide adenine dinucleotide + Nitrite  (cytosol)
   Genes: bin1_SPAdes_re_assembly_contigs_fa_43

5. Nitrite Reductase (Menaquinole-8, periplasm) (NTRIR4pp)
   2 H+ [periplasm] + 3 Menaquinol 8 [cytosol] + Nitrite [periplasm] → 2 H2O [periplasm] + 3 Menaquinone 8 [cytosol] + Ammonium [periplasm]

6. Ureidoglycolate hydrolase (UGLYCH), EC 3.5.1.116, 3.5.3.19
   H2O + 2 H+ + (-)-Ureidoglycolate → CO2 + Glyoxylate + 2 Ammonium  (cytosol)

7. Urea carboxylase (UREASE), EC 6.3.4.6
   ATP + Bicarbonate + Urea ⇌ ADP + Allophanate + H+ + Phosphate  (cytosol)
   Genes: bin1_SPAdes_re_assembly_contigs_fa_36

8. Allophanate hydrolase (ALPHNH), EC 3.5.1.54
   Allophanate + H2O + 3 H+ → 2 CO2 + 2 Ammonium  (cytosol)
   Genes: bin1_SPAdes_re_assembly_contigs_fa_36